Pathway: Degradation of aromatic compounds - Yersinia kristensenii
KEGG pathway yki01220
Organism: Yersinia kristensenii (Prokaryotes > Bacteria > Enterobacteria > Yersinia)
Genes are placed on KEGG's reference pathway by orthology. The organism may not use every step.
Class: Pathway map

Microorganisms are known to be capable of degrading diverse chemical substances including man-made chemicals in the environment that are mostly aromatic compounds. This diagram illustrates combination patterns of reaction modules for biodegradation of aromatic compounds, consisting of three main types of ring dihydroxylation modules, followed by meta- or ortho-cleavage modules, together with an optional preprocessing module for converting methyl group to carboxyl group on the aromatic ring.

## Reactions
2-Hydroxymuconate <=> gamma-Oxalocrotonate (R03966, EC 5.3.2.6). Catalysed by 4-oxalocrotonate tautomerase: HRD70_03685.
Acetaldehyde => Acetyl-CoA. Acetaldehyde + CoA + NAD+ <=> Acetyl-CoA + NADH + H+ (R00228, EC 1.2.1.10). Catalysed by acetaldehyde dehydrogenase / alcohol dehydrogenase: adhE (HRD70_16035).
2-Hydroxy-5-methyl-cis,cis-muconate <=> 2-Oxo-5-methyl-cis-muconate (R05389, EC 5.3.2.6). Catalysed by 4-oxalocrotonate tautomerase: HRD70_03685.
Phenol => 4-Hydroxybenzoate. 4-Hydroxybenzoate <=> Phenol + CO2 (R01238, EC 4.1.1.61). Catalysed by flavin prenyltransferase: HRD70_11510.
1-Hydroxymethylnaphthalene => 1-Naphthaldehyde. 1-Hydroxymethylnaphthalene + NAD+ <=> 1-Naphthaldehyde + NADH + H+ (R06917, EC 1.1.1.1). Catalysed by S-(hydroxymethyl)glutathione dehydrogenase / alcohol dehydrogenase: HRD70_19070; acetaldehyde dehydrogenase / alcohol dehydrogenase: adhE.
(2-Naphthyl)methanol => 2-Naphthaldehyde. (2-Naphthyl)methanol + NAD+ <=> 2-Naphthaldehyde + NADH + H+ (R06927, EC 1.1.1.1). Catalysed by S-(hydroxymethyl)glutathione dehydrogenase / alcohol dehydrogenase: HRD70_19070; acetaldehyde dehydrogenase / alcohol dehydrogenase: adhE.
